One subsystem of iCN718 strain model 470.1822, a genome-scale metabolic model of Acinetobacter baumannii strain 470.1822: 3 reactions and 2 genes.

1. Trehalose-6-phosphate hydrolase, EC 3.2.1.122, 3.2.1.93
   H2O + Alpha,alpha'-Trehalose 6-phosphate -> D-Glucose 6-phosphate + D-Glucose  (cytosol)

2. Alpha,alpha-trehalose-phosphate synthase (UDP-forming), EC 2.4.1.15
   D-Glucose 6-phosphate + UDPglucose <-> H+ + Alpha,alpha'-Trehalose 6-phosphate + UDP C9H11N2O12P2  (cytosol)
   Genes: ABAYE3007

3. Trehalose-phosphatase, EC 3.1.3.12
   H2O + Alpha,alpha'-Trehalose 6-phosphate -> Phosphate + Trehalose  (cytosol)
   Genes: ABAYE3006

Subsystem: Starch and sucrose metabolism